Organism: Homo sapiens
Category: Metabolic

Description
A triglyceride (TG, triacylglycerol, TAG, or triacylglyceride) is an ester derived from glycerol and three fatty acids. Triglycerides are the main constituents of body fat in humans and other animals, as well as vegetable fat. They are also present in the blood to enable the bidirectional transference of adipose fat and blood glucose from the liver, and are a major component of human skin oils. (Wikipedia) De novo biosynthesis of triglycerides is also known as the phosphatidic acid pathway, and it is mainly associated with the liver and adipose tissue. All membrane-localized enzymes are coloured dark green in the image. First, dihydroxyacetone phosphate (or glycerone phosphate) from glycolysis is used by the cytosolic enzyme glycerol-3-phosphate dehydrogenase [NAD(+)] to synthesize sn-glycerol 3-phosphate. Second, the mitochondrial outer membrane enzyme glycerol-3-phosphate acyltransferase esterifies an acyl-group to the sn-1 position of sn-glycerol 3-phosphate to form 1-acyl-sn-glycerol 3-phosphate (lysophosphatidic acid or LPA). The next three steps are localized to the endoplasmic reticulum membrane. The enzyme 1-acyl-sn-glycerol-3-phosphate acyltransferase converts LPA into phosphatidic acid (1,2-diacyl-sn-glycerol 3-phosphate) by esterifying an acyl-group to the sn-2 position of the glycerol backbone. Next, magnesium-dependent phosphatidate phosphatase catalyzes the conversion of phosphatidic acid into diacylglycerol. Last, the enzyme diacylglycerol O-acyltransferase synthesizes triacylglycerol from diacylglycerol and a fatty acyl-CoA.

Steps
1. NADH + Dihydroxyacetone phosphate + Hydrogen Ion => NAD + Glycerol 3-phosphate; catalysed by Glycerol-3-phosphate dehydrogenase [NAD(+)], cytoplasmic (GPD1)
2. Palmityl-CoA + Glycerol 3-phosphate => Coenzyme A + LPA(16:0/0:0); catalysed by Glycerol-3-phosphate acyltransferase 1, mitochondrial (GPAM)
3. Myristoleoyl-CoA + LPA(16:0/0:0) => Coenzyme A + PA(16:0/14:1(9Z)); catalysed by 1-acyl-sn-glycerol-3-phosphate acyltransferase alpha (AGPAT1)
4. Water + PA(16:0/14:1(9Z)) => DG(16:0/14:1(9Z)/0:0) + Phosphate; catalysed by Phosphatidate phosphatase LPIN1 (LPIN1)
5. DG(16:0/14:1(9Z)/0:0) + Docosadienoyl-CoA => Coenzyme A + TG(16:0/14:1(9Z)/22:2(13Z,16Z)); catalysed by Diacylglycerol O-acyltransferase 1 (DGAT1)

Linked pathways
Glycolysis via Dihydroxyacetone phosphate

Proteins
Glycerol-3-phosphate acyltransferase 1, mitochondrial (GPAM, Q9HCL2); Glycerol-3-phosphate dehydrogenase [NAD(+)], cytoplasmic (GPD1, P21695); 1-acyl-sn-glycerol-3-phosphate acyltransferase alpha (AGPAT1, Q99943); Diacylglycerol O-acyltransferase 1 (DGAT1, O75907); Phosphatidate phosphatase LPIN1 (LPIN1, Q14693)

Metabolites
Coenzyme A; DG(16:0/14:1(9Z)/0:0); Dihydroxyacetone phosphate; Docosadienoyl-CoA; Glycerol 3-phosphate; Hydrogen Ion; LPA(16:0/0:0); Myristoleoyl-CoA; NAD; NADH; PA(16:0/14:1(9Z)); Palmityl-CoA; Phosphate; TG(16:0/14:1(9Z)/22:2(13Z,16Z)); Water

References
PMID 18238778, PMID 21873652, PMID 16214399, PMID 8944226, PMID 24549054, PMID 7772607, PMID 14702039, PMID 17974005

Pathway: De Novo Triacylglycerol Biosynthesis TG(16:0/14:1(9Z)/22:2(13Z,16Z)) (SMP0017780, PW018655)